One subsystem of filtered-Reactions.tbl (DriesClose/Validation-PaRMMoSaHN), a genome-scale metabolic model of an organism or community that the file does not name: 7 reactions and 3 genes.

1. D-glucose-6-phosphate aldose-ketose-isomerase, EC 5.3.1.9
   D-glucose-6-phosphate ⇌ D-fructose-6-phosphate  (cytosol)
   Genes: KDHFCO_12730

2. D-mannose-6-phosphate aldose-ketose-isomerase, EC 5.3.1.8
   D-mannose-6-phosphate ⇌ D-fructose-6-phosphate  (cytosol)
   Genes: KDHFCO_09275

3. beta-D-Glucose 6-phosphate ketol-isomerase, EC 5.3.1.9
   beta-D-Glucose 6-phosphate ⇌ D-fructose-6-phosphate  (cytosol)
   Genes: KDHFCO_12730

4. ATP:D-mannose 6-phosphotransferase, EC 2.7.1.7
   ATP + D-Mannose → H+ + ADP + D-mannose-6-phosphate  (cytosol)
   Genes: KDHFCO_11945

5. D-mannose-6-phosphate aldose-ketose-isomerase, EC 5.3.1.8
   D-mannose-6-phosphate ⇌ 6-O-phosphonato-beta-D-fructofuranose  (cytosol)
   Genes: KDHFCO_09275

6. alpha-D-Glucose 6-phosphate ketol-isomerase, EC 5.3.1.9
   6-O-phosphonato-alpha-D-glucopyranose ⇌ 6-O-phosphonato-beta-D-fructofuranose  (cytosol)
   Genes: KDHFCO_12730

7. alpha-D-Glucose 6-phosphate ketol-isomerase, EC 5.3.1.9
   D-glucose-6-phosphate ⇌ beta-D-Glucose 6-phosphate  (cytosol)
   Genes: KDHFCO_12730

Genes: KDHFCO_12730, KDHFCO_09275, KDHFCO_11945

Subsystem: 1,5-anhydrofructose degradation